One subsystem of MEint1363 (celawson87/reverseEcology), a genome-scale metabolic model of an organism or community that the file does not name: 8 reactions and 7 genes.
The model file names no subsystems; reactions are grouped by the subsystem or pathway that their identifiers have in BiGG, VMH, KEGG or MetaCyc, so a group may be only a fragment of its pathway.

- H2O + Acetyl-CoA + 3-Methyl-2-oxobutanoate => CoA + H+ + 2-Isopropylmalate in the cytosol. 3-Carboxy-3-hydroxy-4-methylpentanoate 3-methyl-2-oxobutanoate-lyase (EC 2.3.3.13, 4.1.3.12), encoded by MEint1363_CDS_1231.
- 2-Isopropylmalate <=> H2O + 2-Isopropylmaleate in the cytosol. 2-Isopropylmalate hydro-lyase (EC 4.2.1.33), encoded by MEint1363_CDS_1496 or MEint1363_CDS_1495.
- 3-Isopropylmalate <=> H2O + 2-Isopropylmaleate in the cytosol. 3-Isopropylmalate hydro-lyase (EC 4.2.1.33), encoded by MEint1363_CDS_1495 and MEint1363_CDS_1496.
- 2,3-Dihydroxy-3-methylvalerate => H2O + 3MOP in the cytosol. 2 3 Dihydroxy 3 methylpentanoate hydro lyase (EC 4.2.1.9), encoded by MEint1363_CDS_1172.
- NAD + 3-Isopropylmalate <=> NADH + H+ + 2-isopropyl-3-oxosuccinate in the cytosol. 3-Isopropylmalate:NAD+ oxidoreductase (EC 1.1.1.85), encoded by MEint1363_CDS_1515 or MEint1363_CDS_1177.
- NADP + 2,3-Dihydroxy-3-methylvalerate <=> NADPH + H+ + (R)-3-Hydroxy-3-methyl-2-oxopentanoate in the cytosol. 2 3 Dihydroxy 3 methylpentanoate NADP oxidoreductase (EC 1.1.1.86), encoded by MEint1363_CDS_1175.
- 2-Aceto-2-hydroxybutanoate <=> (R)-3-Hydroxy-3-methyl-2-oxopentanoate in the cytosol. (S)-2-Aceto-2-hydroxybutanoate:NADP+ oxidoreductase (isomerizing) (EC 1.1.1.86, 5.4.99.3), encoded by MEint1363_CDS_1175.
- NADP + 2,3-Dihydroxy-isovalerate <=> NADPH + H+ + 2-Oxo-3-hydroxyisovalerate in the cytosol. 2 3 Dihydroxy 3 methylbutanoate NADP oxidoreductase (EC 1.1.1.86), encoded by MEint1363_CDS_1175.

Genes: MEint1363_CDS_1231, MEint1363_CDS_1172, MEint1363_CDS_1515, MEint1363_CDS_1177, MEint1363_CDS_1175, MEint1363_CDS_1496, MEint1363_CDS_1495

Subsystem: Valine, leucine and isoleucine biosynthesis